One subsystem of AGORA2 Streptococcus agalactiae CCUG 30636, a genome-scale metabolic model of Streptococcus agalactiae CCUG 30636, version 2.01: 19 reactions and 31 genes.

1. 5-dehydro-D-gluconate reductase, EC 1.1.1.69
   5-Dehydro-D-gluconate + H+ + NADPH ⇌ D-gluconate + NADP+  (cytosol)
   Genes: dhuD

2. Deoxyribokinase, EC 2.7.1.15
   ATP + 2-deoxy-D-ribose → 2-deoxy-D-ribose 5-phosphate(2-) + ADP + H+  (cytosol)
   Genes: WP_000065863.1 or SAG0057_RS111395

3. 2-Deoxy-D-ribose-5-phosphate acetaldehyde-lyase, EC 4.1.2.4
   2-deoxy-D-ribose 5-phosphate(2-) ⇌ Acetaldehyde + Glyceraldehyde 3-phosphate  (cytosol)
   Genes: SAG0057_RS111805

4. 2-dehydro-3-deoxy-D-gluconate-6-phosphate, EC 4.1.2.14
   2-Dehydro-3-deoxy-D-gluconate 6-phosphate ⇌ Glyceraldehyde 3-phosphate + Pyruvate  (cytosol)
   Genes: 1105257.3.1043_1.peg or 1105257.3.1397_1.peg

5. Transaldolase, EC 2.2.1.2
   Glyceraldehyde 3-phosphate + Sedoheptulose 7-phosphate ⇌ D-Erythrose 4-phosphate + D-Fructose 6-phosphate  (cytosol)
   Genes: 1105257.3.752_41.peg or 1105257.3.828_41.peg

6. Sedoheptulose 1,7-bisphosphate D-glyceraldehyde-3-phosphate-lyase, EC 4.1.2.13
   Sedoheptulose 1,7-bisphosphate ⇌ Dihydroxyacetone phosphate + D-Erythrose 4-phosphate  (cytosol)
   Genes: SAG0057_RS111435

7. Transketolase, EC 2.2.1.1
   D-Erythrose 4-phosphate + D-xylulose 5-phosphate(2-) ⇌ D-Fructose 6-phosphate + Glyceraldehyde 3-phosphate  (cytosol)
   Genes: 1105257.3.1994_43.peg or 1105257.3.1995_44.peg or 1105257.3.751_42.peg or 1105257.3.899_42.peg

8. Transketolase, EC 2.2.1.1
   alpha-D-Ribose 5-phosphate + D-xylulose 5-phosphate(2-) ⇌ Glyceraldehyde 3-phosphate + Sedoheptulose 7-phosphate  (cytosol)
   Genes: 1105257.3.1994_43.peg or 1105257.3.1995_44.peg or 1105257.3.751_42.peg or 1105257.3.899_42.peg

9. ATPSedoheptulose 7-phosphate 1-phosphotransferase, EC 2.7.1.11
   ATP + Sedoheptulose 7-phosphate → ADP + H+ + Sedoheptulose 1,7-bisphosphate  (cytosol)
   Genes: SAG0057_RS112835 or SAG0057_RS115445

10. 2-Deoxy-D-Ribose 1-Phosphate 1, 5-Phosphomutase Ec:5.4.2.7
   2-Deoxy-D-ribose 1-phosphate ⇌ 2-deoxy-D-ribose 5-phosphate(2-)  (cytosol)
   Genes: SAG0057_RS112545 or WP_017644860.1

11. ATP:Sedoheptulose 1-Phosphotransferase, EC 2.7.1.3
   Sedoheptulose + ATP ⇌ Sedoheptulose 1-phosphate + ADP + H+  (cytosol)
   Genes: SAG0057_RS112790

12. Phosphopentomutase, EC 5.4.2.-, 5.4.2.2, 5.4.2.7
   alpha-D-Ribose 1-phosphate ⇌ alpha-D-Ribose 5-phosphate  (cytosol)
   Genes: SAG0057_RS112545 or WP_017644860.1

13. Phosphoribosylpyrophosphate Synthetase, EC 2.7.6.1
   ATP + alpha-D-Ribose 5-phosphate ⇌ AMP + H+ + 5-Phospho-alpha-D-ribose 1-diphosphate  (cytosol)
   Genes: SAG0057_RS114960 or SAG0057_RS114665

14. Ribose-5-Phosphate Isomerase, EC 5.3.1.6
   alpha-D-Ribose 5-phosphate ⇌ D-ribulose 5-phosphate(2-)  (cytosol)
   Genes: 1105257.3.1336_39.peg

15. Ribulose 5-Phosphate 3-Epimerase, EC 5.1.3.1
   D-ribulose 5-phosphate(2-) ⇌ D-xylulose 5-phosphate(2-)  (cytosol)
   Genes: (SAG0057_RS116760 or SAG0057_RS116960 or WP_000106178.1) or (SAG0057_RS114205 or WP_000139159.1)

16. D-Xylulose 5-phosphate D-glyceraldehyde-3-phosphate-lyase, EC 4.1.2.22
   phosphate + D-xylulose 5-phosphate(2-) → Acetyl phosphate + Glyceraldehyde 3-phosphate + H2O  (cytosol)
   Genes: SAG0057_RS116650 or WP_001288414.1

17. Ribokinase, EC 2.7.1.15
   ATP + D-ribose → ADP + H+ + alpha-D-Ribose 5-phosphate  (cytosol)
   Genes: SAG0057_RS111395 or WP_000065863.1

18. D-Ribulokinase, EC 2.7.1.47
   ATP + D-ribulose → ADP + H+ + D-ribulose 5-phosphate(2-)  (cytosol)
   Genes: SAG0057_RS113180 or WP_000280417.1

19. Xylulokinase, EC 2.7.1.17
   ATP + D-xylulose → ADP + H+ + D-xylulose 5-phosphate(2-)  (cytosol)
   Genes: SAG0057_RS116630

Subsystem: Pentose phosphate pathway